Synechocystis sp. PCC 6803 (cnapy-org/metabolic-pathway-maps): Porphyrin and chlorophyll metabolism
Organism: Synechocystis sp. PCC 6803
48 reactions and 47 genes.

reaction | equation | compartment | EC | gene rule | PMID
FOMETRi: Aminomethyltransferase | 5-Formyltetrahydrofolate + H+ <=> H2O + 5,10-Methenyltetrahydrofolate | cytosol | 2.1.2.10 | gcvT | -
GLUTRR: Glutamyl-tRNA reductase | L-Glutamyl-tRNA(Glu) + H+ + NADPH => L-Glutamate 1-semialdehyde + NADP+ + TRNA (Glu) | cytosol | 1.2.1.70 | hemA | -
G1SAT: Glutamate-1-semialdehyde aminotransferase | L-Glutamate 1-semialdehyde => 5-Amino-4-oxopentanoate | cytosol | 5.4.3.8 | hemL | -
PPBNGS: Porphobilinogen synthase | 2 5-Amino-4-oxopentanoate => 2 H2O + H+ + Porphobilinogen | cytosol | 4.2.1.24 | hemB | -
HMBS: Hydroxymethylbilane synthase | H2O + 4 Porphobilinogen => Hydroxymethylbilane + 4 Ammonium | cytosol | 2.5.1.61, 4.3.1.8 | hemC | -
UPP3S: Uroporphyrinogen-III synthase | Hydroxymethylbilane => H2O + Uroporphyrinogen III | cytosol | 4.2.1.75 | hemD | -
UPP3MT: Uroporphyrinogen methyltransferase | 2 S-Adenosyl-L-methionine + Uroporphyrinogen III => 2 S-Adenosyl-L-homocysteine + Dihydrosirohydrochlorin + H+ | cytosol | 2.1.1.107 | cysG | -
PC20M: Precorrin-2 C20-methyltransferase | S-Adenosyl-L-methionine + Dihydrosirohydrochlorin => S-Adenosyl-L-homocysteine + H+ + Precorrin 3 A | cytosol | 2.1.1.130 | cbiL | -
R05217: Precorrin 3A + Oxygen <=> Precorrin 3B | H+ + 0.5 O2 + Precorrin 3 A => Precorrin 3B | cytosol | - | - | -
PC17M: Precorrin-3B C17-methyltransferase | S-Adenosyl-L-methionine + Precorrin 3B => S-Adenosyl-L-homocysteine + 3 H+ + Precorrin 4 | cytosol | 2.1.1.131 | cbiH | -
PC11M: Precorrin-4 C11-methyltransferase | S-Adenosyl-L-methionine + Precorrin 4 => S-Adenosyl-L-homocysteine + H+ + Precorrin 5 | cytosol | 2.1.1.133 | cbiF | -
R05219: Precorrin 5 <=> Precorrin 6X | S-Adenosyl-L-methionine + H2O + Precorrin 5 => Acetate + S-Adenosyl-L-homocysteine + H+ + Precorrin 6A | cytosol | 2.1.1.152 | - | -
PC6AR: Precorrin-6A reductase | H+ + NADPH + Precorrin 6A => NADP+ + Precorrin 6B | cytosol | 1.3.1.54 | slr0252 | -
PC6YM: Precorrin-6Y C5,15-methyltransferase (decarboxylating) | 2 S-Adenosyl-L-methionine + Precorrin 6B => 2 S-Adenosyl-L-homocysteine + CO2 + 2 H+ + Precorrin 8 | cytosol | 2.1.1.132 | cbiE | -
PC8XM: Precorrin-8X methylmutase | H+ + Precorrin 8 => Hydrogenobyrinate | cytosol | 5.4.99.61 | cbiC or merR or slr1467 | -
R05224_1: Hydrogenobyrinate <=> Hydrogenobyrinate a,c diamide | 2 ATP + Reduced ferredoxin + 2 L-Glutamine + H2O + Hydrogenobyrinate => 2 ADP + Oxidized ferredoxin + 2 L-Glutamate + H+ + Hydrogenobyrinate a,c diamide + Diphosphate | cytosol | - | cbiA | -
COCHL: Cobaltochelatase | ATP + Co2+ + H2O + Hydrogenobyrinate a,c diamide => ADP + Cob(II)yrinate a,c diamide + 2 H+ + Phosphate | cytosol | 6.6.1.2 | cobN | -
CYRDAR: Cob(II)yrinic acid a,c-diamide reductase | 2 Cob(II)yrinate a,c diamide + NADH => 2 Cob(I)yrinate a,c diamide + H+ + NAD+ | cytosol | - | - | -
CYRDAAT: Cob(I)yrinic acid a,c-diamide adenosyltransferase | ATP + Cob(I)yrinate a,c diamide + H+ => Adenosyl cobyrinate diamide + Inorganic triphosphate | cytosol | 2.5.1.17 | cobA | -
ADCYRS: Adenosylcobyric acid synthase (glutamine-hydrolysing) | Adenosyl cobyrinate diamide + 4 ATP + 4 L-Glutamine + 4 H2O => Adenosyl-cobyric acid + 4 ADP + 4 L-Glutamate + 4 H+ + 4 Phosphate | cytosol | 6.3.5.10 | cbiP | -
ADCPS1: Adenosylcobinamide-phosphate synthase | Adenosyl-cobyric acid + 1-Aminopropan-2-ol + ATP => Adenosyl cobinamide + ADP + H+ + Phosphate | cytosol | 6.3.1.10 | cbiB | -
ADCPS2: Adenosylcobinamide-phosphate synthase | Adenosyl-cobyric acid + D-1-Aminopropan-2-ol O-phosphate + ATP => Adenosyl cobinamide phosphate + ADP + H+ + Phosphate | cytosol | 6.3.1.10 | cbiB | -
ACBIPGT: Adenosyl cobinamide phosphate guanyltransferase | Adenosyl cobinamide phosphate + GTP + H+ => Adenosine-GDP-cobinamide + Diphosphate | cytosol | 2.7.7.62 | cobU | -
ADOCBLS: Adenosylcobalamin 5'-phosphate synthase | Adenosine-GDP-cobinamide + N1-(alpha-D-ribosyl)-5,6-dimethylbenzimidazole => Adenosylcobalamin + GMP + H+ | cytosol | 2.7.8.26 | slr0636 | -
UPPDC1: Uroporphyrinogen decarboxylase (uroporphyrinogen III) | 4 H+ + Uroporphyrinogen III => 4 CO2 + Coproporphyrinogen III | cytosol | 4.1.1.37 | hemE | -
CPPPGO: Coproporphyrinogen oxidase (O2 required) | Coproporphyrinogen III + 2 H+ + O2 => 2 CO2 + 2 H2O + Protoporphyrinogen IX | cytosol | 1.3.3.3 | hemF | -
PPPGO: Protoporphyrinogen oxidase (aerobic) | 1.5 O2 + Protoporphyrinogen IX => 3 H2O + Protoporphyrin | cytosol | 1.3.3.4 | slr1790 | -
FCLT: Ferrochelatase | Fe2+ + Protoporphyrin => 2 H+ + Protoheme | cytosol | 4.99.1.1 | hemH | -
HEMEOS: Heme O synthase | Farnesyl diphosphate + H2O + Protoheme => Heme O + Diphosphate | cytosol | 2.5.1.- | ctaB | -
HEMEAS_1: Heme A synthase | H2O + Heme O => 4 H+ + Heme A C49H55FeN4O6 | cytosol | 1.3 | sll1898 | -
HOXG: Heme oxygenase 1 | 5 H+ + 3 NADPH + 3 O2 + Protoheme => Biliverdin + Carbon monoxide + Fe2+ + 3 H2O + 3 NADP+ | cytosol | 1.14.99.3 | ho1 or ho2 | -
BILIRED: Nad(p)h biliverdin reductase | Biliverdin + H+ + NADPH => Bilirubin + NADP+ | cytosol | 1.3.1.24 | bvdR | -
MPML: Mg-protoporphyrin IX magnesium-lyase | ATP + H2O + Magnesium + Protoporphyrin <=> ADP + 3 H+ + Magnesium protoporphyrin + Phosphate | cytosol | 6.6.1.1 | chlH and chlI and chlD | -
MPOMT: S-adenosyl-L-methionine magnesium-protoporphyrin-IX O-methyltransferase | S-Adenosyl-L-methionine + Magnesium protoporphyrin => S-Adenosyl-L-homocysteine + Magnesium protoporphyrin monomethyl ester | cytosol | 2.1.1.11 | chlM | -
MPOMC1: magnesium-protoporphyrin-IX 13-monomethyl ester,NADPH oxygen oxidoreductase (hydroxylating) | H+ + Magnesium protoporphyrin monomethyl ester + NADPH + O2 => H2O + 13(1)-Hydroxy-magnesium-protoporphyrin IX 13-monomethyl ester + NADP+ | cytosol | 1.14.13.81 | sll1214 or AT103 | -
MPOMMM: Magnesium-protoporphyrin-IX 13-monomethyl ester,NADPH oxygen oxidoreductase (hydroxylating) | H+ + 13(1)-Hydroxy-magnesium-protoporphyrin IX 13-monomethyl ester + NADPH + O2 => 2 H2O + NADP+ + 13(1)-Oxo-magnesium-protoporphyrin IX 13-monomethyl ester | cytosol | 1.14.13.81 | sll1214 or AT103 | -
MPOMOR: Magnesium-protoporphyrin-IX 13-monomethyl ester NADPH oxygen oxidoreductase (hydroxylating) | H+ + NADPH + O2 + 13(1)-Oxo-magnesium-protoporphyrin IX 13-monomethyl ester => Divinylprotochlorophyllide + 2 H2O + NADP+ | cytosol | 1.14.13.81 | sll1214 or AT103 | -
DVOCHR: Divinyl protochlorophyllide a 8-vinyl-reductase | Divinylprotochlorophyllide + H+ + NADPH => NADP+ + Protochlorophyllide | cytosol | 1.3.1.75 | - | -
POR_1: Protochlorophyllide oxidoreductase | H+ + NADPH + Protochlorophyllide => Chlorophyllide a + NADP+ | cytosol | 1.3.1.33 | (chlN and chlL and chlB) or pcr | -
CHPHYS: Chlorophyll a synthase | Chlorophyllide a + H+ + Phytyl diphosphate => Chlorophyll a + Diphosphate | cytosol | 2.5.1.62 | chlG | -
MPOMOR2: magnesium-protoporphyrin-IX 13-monomethyl ester,NADPH | NADP+ + 13(1)-Oxo-magnesium-protoporphyrin IX 13-monomethyl ester => Divinylprotochlorophyllide + H+ + NADPH | cytosol | - | bchE | -
MPOMMM2: Magnesium-protoporphyrin-IX 13-monomethyl ester,NADPH | 13(1)-Hydroxy-magnesium-protoporphyrin IX 13-monomethyl ester + NADP+ => H+ + NADPH + 13(1)-Oxo-magnesium-protoporphyrin IX 13-monomethyl ester | cytosol | - | bchE | -
MPOMC2: magnesium-protoporphyrin-IX 13-monomethyl ester,NADPH h2o oxidoreductase (hydroxylating) | H2O + Magnesium protoporphyrin monomethyl ester + NADP+ => H+ + 13(1)-Hydroxy-magnesium-protoporphyrin IX 13-monomethyl ester + NADPH | cytosol | - | bchE | -
CPPPGO2: Oxygen Independent coproporphyrinogen-III oxidase | 2 S-Adenosyl-L-methionine + Coproporphyrinogen III => 2 CO2 + 2 5'-Deoxyadenosine + 2 L-Methionine + Protoporphyrinogen IX | cytosol | 1.3.98.3, 1.3.99.22 | hemN or hemN | -
OPHBDC: Octaprenyl-hydroxybenzoate decarboxylase | 3-Octaprenyl-4-hydroxybenzoate + H+ => 2-Octaprenylphenol + CO2 | cytosol | 4.1.1.98 | sll0936 or ubiX | -
LTHRK: L threonine kinase | ATP + L-Threonine => ADP + H+ + L-Threonine O-3-phosphate | cytosol | 2.7.1.177 | - | -
THRPD: Threonine-phosphate decarboxylase | H+ + L-Threonine O-3-phosphate => D-1-Aminopropan-2-ol O-phosphate + CO2 | cytosol | - | hisC | -
UPPDC2: Uroporphyrinogen decarboxylase (uroporphyrinogen I) | 4 H+ + Uroporphyrinogen I => 4 CO2 + Coproporphyrinogen I | cytosol | 4.1.1.37 | hemE | -